MAG4 (Sahak212/metabolic_models): aerobic respiration III (alternative oxidase pathway)
Organism: an organism or community that the file does not name
6 reactions and 3 genes.

reaction | equation | compartment | EC | gene rule | PMID
rxn08527_c0: fumarate reductase | Fumarate + Menaquinol 8 => Succinate + Menaquinone 8 | cytosol | 1.3.5.1 | (contig_2_332101_333807 or contig_4_202055_200385) and contig_3_155249_153459 | -
rxn09272_c0: fumarate reductase complex (i.e. FRD, involved in anaerobic respiration, repressed in aerobic respiration) | Succinate + Ubiquinone-8 => Fumarate + Ubiquinol-8 | cytosol | 1.3.5.1 | contig_2_332101_333807 or contig_4_202055_200385 | -
rxn08528_c0: fumarate reductase | Fumarate + 2-Demethylmenaquinol 8 => Succinate + 2-Demethylmenaquinone 8 | cytosol | 1.3.5.1 | (contig_2_332101_333807 or contig_4_202055_200385) and contig_3_155249_153459 | -
rxn09417_c0: Succinic dehydrogenase | Succinate + Ubiquinone-6 => Fumarate + Ubiquinol-6 | cytosol | 1.3.5.1 | contig_2_332101_333807 or contig_4_202055_200385 | -
rxn13706_c0: succinate dehydrogenase (menaquinol 7:0 proton) | Fumarate [cytosol] + mql7 [extracellular space] <=> Succinate [cytosol] + Menaquinone 7 [extracellular space] | several | 1.3.5.1 | (contig_2_332101_333807 or contig_4_202055_200385) and contig_3_155249_153459 | -
rxn13707_c0: succinate dehydrogenase (methylmenaquinol 7: 0proton) | Fumarate [cytosol] + methymenaquinol 7 [extracellular space] => Succinate [cytosol] + methylmenaquinone 7 [extracellular space] | several | 1.3.5.1 | (contig_2_332101_333807 or contig_4_202055_200385) and contig_3_155249_153459 | -

Genes: contig_2_332101_333807, contig_4_202055_200385, contig_3_155249_153459